A KEGG organism pathway
Organism: Pseudomonas hormoni (Prokaryotes > Bacteria > other Gammaproteobacteria > Pseudomonas)
Genes are placed on KEGG's reference pathway by orthology. The organism may not use every step.
Only part of this genome's gene assignments is listed here.

Reaction sequence 1
Step 1: ADP => dADP. dADP + Thioredoxin disulfide + H2O <=> Thioredoxin + ADP (R02017, EC 1.17.4.1). Catalysed by ribonucleoside-diphosphate reductase alpha chain: KJF94_19320; ribonucleoside-diphosphate reductase beta chain: KJF94_19555.
Step 2: dADP <=> dATP. ATP + dADP <=> ADP + dATP (R01137, EC 2.7.4.6). Catalysed by nucleoside-diphosphate kinase: ndk (KJF94_01950).
Step 3: New starting compound: GDP => dGDP. dGDP + Thioredoxin disulfide + H2O <=> GDP + Thioredoxin (R02019, EC 1.17.4.1). Catalysed by ribonucleoside-diphosphate reductase alpha chain: KJF94_19320; ribonucleoside-diphosphate reductase beta chain: KJF94_19555.
Step 4: dGDP <=> dGTP. ATP + dGDP <=> ADP + dGTP (R01857, EC 2.7.4.6). Catalysed by nucleoside-diphosphate kinase: ndk.
Step 5: New starting compound: CDP => dCDP. dCDP + Thioredoxin disulfide + H2O <=> Thioredoxin + CDP (R02024, EC 1.17.4.1). Catalysed by ribonucleoside-diphosphate reductase alpha chain: KJF94_19320; ribonucleoside-diphosphate reductase beta chain: KJF94_19555.
Step 6: dCDP <=> dCTP. ATP + dCDP <=> ADP + dCTP (R02326, EC 2.7.4.6). Catalysed by nucleoside-diphosphate kinase: ndk.
Step 7: New starting compound: UDP <=> dUDP. dUDP + Thioredoxin disulfide + H2O <=> Thioredoxin + UDP (R02018, EC 1.17.4.1). Catalysed by ribonucleoside-diphosphate reductase alpha chain: KJF94_19320; ribonucleoside-diphosphate reductase beta chain: KJF94_19555.
Step 8: dUDP <=> dUTP. ATP + dUDP <=> ADP + dUTP (R02331, EC 2.7.4.6). Catalysed by nucleoside-diphosphate kinase: ndk.

Reaction sequence 2
Step 1: IMP => Xanthosine 5'-phosphate. IMP + NAD+ + H2O <=> Xanthosine 5'-phosphate + NADH + H+ (R01130, EC 1.1.1.205). Catalysed by IMP dehydrogenase: guaB (KJF94_02040).
Step 2: Xanthosine 5'-phosphate => GMP. ATP + Xanthosine 5'-phosphate + Ammonia <=> AMP + Diphosphate + GMP (R01230, EC 6.3.5.2). Catalysed by GMP synthase (glutamine-hydrolysing): guaA (KJF94_02045). Alternatively: ATP + Xanthosine 5'-phosphate + L-Glutamine + H2O <=> AMP + Diphosphate + GMP + L-Glutamate (R01231, EC 6.3.5.2). Catalysed by GMP synthase (glutamine-hydrolysing): guaA.
Step 3: GMP <=> GDP. ATP + GMP <=> ADP + GDP (R00332, EC 2.7.4.8). Catalysed by guanylate kinase: gmk (KJF94_25830).
Step 4: GDP <=> GTP. ATP + GDP <=> ADP + GTP (R00330, EC 2.7.4.6). Catalysed by nucleoside-diphosphate kinase: ndk.

Reaction sequence 3
Step 1: UMP <=> UDP. ATP + UMP <=> ADP + UDP (R00158, EC 2.7.4.22). Catalysed by uridylate kinase: pyrH (KJF94_02570).
Step 2: UDP <=> UTP. ATP + UDP <=> ADP + UTP (R00156, EC 2.7.4.6). Catalysed by nucleoside-diphosphate kinase: ndk.
Step 3: UTP => CTP. ATP + UTP + Ammonia <=> ADP + Orthophosphate + CTP (R00571, EC 6.3.4.2). Catalysed by CTP synthase: KJF94_02650. Alternatively: ATP + UTP + L-Glutamine + H2O <=> ADP + Orthophosphate + CTP + L-Glutamate (R00573, EC 6.3.4.2). Catalysed by CTP synthase: KJF94_02650.
Step 4: CTP <=> CDP. ATP + CDP <=> ADP + CTP (R00570, EC 2.7.4.6). Catalysed by nucleoside-diphosphate kinase: ndk.

Reaction sequence 4 (genes listed for only part of it)
Step 1: AMP => IMP. Reaction R00181.
Step 2: IMP => Inosine. IMP + H2O <=> Inosine + Orthophosphate (R01126, EC 3.1.3.5, 3.1.3.-). Catalysed by 5'-nucleotidase: KJF94_16205; 5'/3'-nucleotidase: surE (KJF94_02700); GMP/IMP 5'-nucleotidase: yrfG (KJF94_27805).
Step 3: From the substrate of step 1: AMP => Adenosine. AMP + H2O <=> Adenosine + Orthophosphate (R00183, EC 3.1.3.5). Catalysed by 5'-nucleotidase: KJF94_16205; 5'/3'-nucleotidase: surE.
Step 4: Adenosine => Inosine. Adenosine + H2O <=> Inosine + Ammonia (R01560, EC 3.5.4.4). Catalysed by purine-nucleoside/S-methyl-5'-thioadenosine phosphorylase / adenosine deaminase: pgeF (KJF94_22375).
Step 5: Inosine <=> Hypoxanthine. Inosine + Orthophosphate <=> Hypoxanthine + alpha-D-Ribose 1-phosphate (R01863, EC 2.4.2.1). Catalysed by purine-nucleoside/S-methyl-5'-thioadenosine phosphorylase / adenosine deaminase: pgeF; purine/pyrimidine-nucleoside phosphorylase: KJF94_17640.
Step 6: Hypoxanthine => Xanthine. Hypoxanthine + NAD+ + H2O <=> Xanthine + NADH + H+ (R01768, EC 1.17.1.4). Catalysed by xanthine dehydrogenase small subunit: xdhA (KJF94_06025); xanthine dehydrogenase large subunit: xdhB (KJF94_06020).
Step 7: Xanthine => Urate. Xanthine + NAD+ + H2O <=> Urate + NADH + H+ (R02103, EC 1.17.1.4). Catalysed by xanthine dehydrogenase small subunit: xdhA; xanthine dehydrogenase large subunit: xdhB.

Reaction sequence 5 (genes listed for only part of it)
Step 1: IMP => N6-(1,2-Dicarboxyethyl)-AMP. Reaction R01135.
Step 2: N6-(1,2-Dicarboxyethyl)-AMP => AMP. N6-(1,2-Dicarboxyethyl)-AMP <=> Fumarate + AMP (R01083, EC 4.3.2.2). Catalysed by adenylosuccinate lyase: purB (KJF94_15520).
Step 3: AMP <=> ADP. ATP + AMP <=> 2 ADP (R00127, EC 2.7.4.3). Catalysed by adenylate kinase: adk (KJF94_02400).
Step 4: ADP <=> ATP. ATP + NDP <=> ADP + Nucleoside triphosphate (R00331, EC 2.7.4.6). Catalysed by nucleoside-diphosphate kinase: ndk.

Reaction sequence 6
Step 1: GMP => Guanosine. GMP + H2O <=> Guanosine + Orthophosphate (R01227, EC 3.1.3.5, 3.1.3.-). Catalysed by 5'-nucleotidase: KJF94_16205; 5'/3'-nucleotidase: surE; GMP/IMP 5'-nucleotidase: yrfG.
Step 2: Guanosine <=> Guanine. Guanosine + Orthophosphate <=> Guanine + alpha-D-Ribose 1-phosphate (R02147, EC 2.4.2.1). Catalysed by purine-nucleoside/S-methyl-5'-thioadenosine phosphorylase / adenosine deaminase: pgeF; purine/pyrimidine-nucleoside phosphorylase: KJF94_17640.
Step 3: Guanine => Xanthine. Guanine + H2O <=> Xanthine + Ammonia (R01676, EC 3.5.4.3). Catalysed by guanine deaminase: guaD (KJF94_06010).
Step 4: Xanthine => Urate. Reaction R02103 (xdhA, xdhB), as in step 7 of reaction sequence 4.

Reaction sequence 7 (genes listed for only part of it)
Step 1: UDP <=> dUDP. Reaction R02018 (KJF94_19320, KJF94_19555), as in step 7 of reaction sequence 1.
Step 2: dUDP <=> dUTP. Reaction R02331 (ndk), as in step 8 of reaction sequence 1.
Step 3: dUTP => dUMP. dUTP + H2O <=> dUMP + Diphosphate (R02100, EC 3.6.1.23). Catalysed by dUTP diphosphatase: dut (KJF94_25770).
Step 4: dUMP => dTMP. dUMP + 5,10-Methylenetetrahydrofolate <=> Dihydrofolate + dTMP (R02101, EC 2.1.1.45). Catalysed by thymidylate synthase: KJF94_24970.
Step 5: dTMP => dTDP. Reaction R02094.
Step 6: dTDP <=> dTTP. ATP + dTDP <=> ADP + dTTP (R02093, EC 2.7.4.6). Catalysed by nucleoside-diphosphate kinase: ndk.

Further reactions
* AMP => Adenine. AMP + H2O <=> Adenine + D-Ribose 5-phosphate (R00182, EC 3.2.2.4). Catalysed by AMP nucleosidase: amn (KJF94_22860); pyrimidine/purine-5'-nucleotide nucleosidase: KJF94_14180.
* Adenine => Hypoxanthine. Adenine + H2O <=> Hypoxanthine + Ammonia (R01244, EC 3.5.4.2). Catalysed by adenine deaminase: KJF94_29955.
* dGMP => Deoxyguanosine. dGMP + H2O <=> Deoxyguanosine + Orthophosphate (R01968, EC 3.1.3.5). Catalysed by 5'-nucleotidase: KJF94_16205; 5'/3'-nucleotidase: surE.
* dGMP <=> dGDP. ATP + dGMP <=> ADP + dGDP (R02090, EC 2.7.4.8). Catalysed by guanylate kinase: gmk.
* CMP => Cytosine. CMP + H2O <=> Cytosine + D-Ribose 5-phosphate (R00510, EC 3.2.2.10). Catalysed by pyrimidine/purine-5'-nucleotide nucleosidase: KJF94_14180.
* Cytosine => Uracil. Cytosine + H2O <=> Uracil + Ammonia (R00974, EC 3.5.4.1). Catalysed by cytosine/creatinine deaminase: codA (KJF94_16925).
* Uracil => UMP. UMP + Diphosphate <=> Uracil + 5-Phospho-alpha-D-ribose 1-diphosphate (R00966, EC 2.4.2.9). Catalysed by uracil phosphoribosyltransferase: upp (KJF94_21620); pyrimidine operon attenuation protein / uracil phosphoribosyltransferase: pyrR (KJF94_24685).
* UMP => Uridine. UMP + H2O <=> Uridine + Orthophosphate (R00963, EC 3.1.3.5). Catalysed by 5'-nucleotidase: KJF94_16205; 5'/3'-nucleotidase: surE.
* UMP => Uracil. UMP + H2O <=> Uracil + D-Ribose 5-phosphate (R12955, EC 3.2.2.10). Catalysed by pyrimidine/purine-5'-nucleotide nucleosidase: KJF94_14180.
* Uridine <=> Uracil. Uridine + Orthophosphate <=> Uracil + alpha-D-Ribose 1-phosphate (R01876, EC 2.4.2.2). Catalysed by purine/pyrimidine-nucleoside phosphorylase: KJF94_17640.
* CMP => Cytidine. CMP + H2O <=> Cytidine + Orthophosphate (R00511, EC 3.1.3.5). Catalysed by 5'-nucleotidase: KJF94_16205; 5'/3'-nucleotidase: surE.
* CMP <=> CDP. ATP + CMP <=> ADP + CDP (R00512, EC 2.7.4.25). Catalysed by CMP/dCMP kinase: cmk (KJF94_05370).
* Cytidine <=> Cytosine. Cytidine + Orthophosphate <=> Cytosine + alpha-D-Ribose 1-phosphate (R02296, EC 2.4.2.2). Catalysed by purine/pyrimidine-nucleoside phosphorylase: KJF94_17640.
* dUMP => Deoxyuridine. dUMP + H2O <=> Deoxyuridine + Orthophosphate (R02102, EC 3.1.3.5). Catalysed by 5'-nucleotidase: KJF94_16205; 5'/3'-nucleotidase: surE.
* dCMP => Deoxycytidine. dCMP + H2O <=> Deoxycytidine + Orthophosphate (R01664, EC 3.1.3.5). Catalysed by 5'-nucleotidase: KJF94_16205; 5'/3'-nucleotidase: surE.
* dCMP <=> dCDP. ATP + dCMP <=> ADP + dCDP (R01665, EC 2.7.4.25). Catalysed by CMP/dCMP kinase: cmk.
* dCTP => dUTP. dCTP + H2O <=> dUTP + Ammonia (R02325, EC 3.5.4.13). Catalysed by dCTP deaminase: KJF94_03005.
* dTMP => Thymidine. dTMP + H2O <=> Thymidine + Orthophosphate (R01569, EC 3.1.3.5). Catalysed by 5'-nucleotidase: KJF94_16205; 5'/3'-nucleotidase: surE.
* dTMP => Thymine. dTMP + H2O <=> Thymine + 2-Deoxy-D-ribose 1-phosphate (R12956, EC 3.2.2.10). Catalysed by pyrimidine/purine-5'-nucleotide nucleosidase: KJF94_14180.
* Thymidine <=> Thymine. Thymidine + Orthophosphate <=> Thymine + 2-Deoxy-D-ribose 1-phosphate (R01570, EC 2.4.2.2). Catalysed by purine/pyrimidine-nucleoside phosphorylase: KJF94_17640.
* dTTP => dTMP. dTTP + H2O <=> dTMP + Diphosphate (R11323, EC 3.6.1.9, 3.6.1.-). Catalysed by nucleoside triphosphate diphosphatase: mazG (KJF94_19180); nucleoside triphosphate pyrophosphatase: maf (KJF94_01025).
* Adenosine <=> Adenine. Adenosine + Orthophosphate <=> Adenine + alpha-D-Ribose 1-phosphate (R01561, EC 2.4.2.1). Catalysed by purine-nucleoside/S-methyl-5'-thioadenosine phosphorylase / adenosine deaminase: pgeF; purine/pyrimidine-nucleoside phosphorylase: KJF94_17640.
* Xanthosine 5'-phosphate => Xanthosine. Xanthosine 5'-phosphate + H2O <=> Xanthosine + Orthophosphate (R02719, EC 3.1.3.5). Catalysed by 5'-nucleotidase: KJF94_16205; 5'/3'-nucleotidase: surE.
* Xanthosine <=> Xanthine. Xanthosine + Orthophosphate <=> Xanthine + alpha-D-Ribose 1-phosphate (R02297, EC 2.4.2.1). Catalysed by purine/pyrimidine-nucleoside phosphorylase: KJF94_17640.
* ATP => AMP. ATP + H2O <=> AMP + Diphosphate (R00087, EC 3.6.1.9). Catalysed by nucleoside triphosphate diphosphatase: mazG.
* GTP => GMP. GTP + H2O <=> GMP + Diphosphate (R00426, EC 3.6.1.9). Catalysed by nucleoside triphosphate diphosphatase: mazG.
* UTP => UMP. UTP + H2O <=> UMP + Diphosphate (R00662, EC 3.6.1.9, 3.6.1.-). Catalysed by nucleoside triphosphate diphosphatase: mazG; nucleoside triphosphate pyrophosphatase: maf; UTP pyrophosphatase: KJF94_24430.
* CTP => CMP. CTP + H2O <=> CMP + Diphosphate (R00515, EC 3.6.1.9, 3.6.1.-). Catalysed by nucleoside triphosphate diphosphatase: mazG; nucleoside triphosphate pyrophosphatase: maf.
* XTP => Xanthosine 5'-phosphate. XTP + H2O <=> Xanthosine 5'-phosphate + Diphosphate (R02720, EC 3.6.1.66). Catalysed by XTP/dITP diphosphohydrolase: rdgB (KJF94_24750).
* dIDP <=> dITP. ATP + dIDP <=> ADP + dITP (R03530, EC 2.7.4.6). Catalysed by nucleoside-diphosphate kinase: ndk.
* dITP => 2'-Deoxyinosine 5'-phosphate. dITP + H2O <=> 2'-Deoxyinosine 5'-phosphate + Diphosphate (R03531, EC 3.6.1.66). Catalysed by XTP/dITP diphosphohydrolase: rdgB.
* 2'-Deoxyinosine 5'-phosphate => Deoxyinosine. 2'-Deoxyinosine 5'-phosphate + H2O <=> Deoxyinosine + Orthophosphate (R12958, EC 3.1.3.5). Catalysed by 5'-nucleotidase: KJF94_16205; 5'/3'-nucleotidase: surE.
* IDP <=> ITP. ATP + IDP <=> ADP + ITP (R00722, EC 2.7.4.6). Catalysed by nucleoside-diphosphate kinase: ndk.
* dAMP <=> dADP. ATP + dAMP <=> ADP + dADP (R01547, EC 2.7.4.3). Catalysed by adenylate kinase: adk.
* dAMP => Deoxyadenosine. dAMP + H2O <=> Deoxyadenosine + Orthophosphate (R02088, EC 3.1.3.5). Catalysed by 5'-nucleotidase: KJF94_16205; 5'/3'-nucleotidase: surE.

The pathway described above: Nucleotide metabolism - Pseudomonas hormoni
KEGG pathway phom01232
Class: Pathway map

Modules complete in this genome
* Adenine ribonucleotide biosynthesis, IMP => ADP,ATP (M00049)
* Guanine ribonucleotide biosynthesis, IMP => GDP,GTP (M00050)
* Pyrimidine ribonucleotide biosynthesis, UMP => UDP/UTP,CDP/CTP (M00052)
* Deoxyribonucleotide biosynthesis, ADP/GDP/CDP/UDP => dATP/dGTP/dCTP/dUTP (M00053)
* Guanine ribonucleotide degradation, GMP => Urate (M00959)
* Adenine ribonucleotide degradation, AMP => Urate (M00958)
